Purine synthesis in Escherichia coli APEC O78
Subsystem of AGORA2 Escherichia coli APEC O78, a genome-scale metabolic model of Escherichia coli APEC O78, version 2.01. It holds 13 reactions and 14 genes.

1. adenylsuccinate lyase, EC 4.3.2.2
   N6-(1,2-Dicarboxyethyl)-AMP ⇌ AMP + Fumarate  (cytosol)
   Genes: (WP_000423742.1 or APECO78_RS10020) or (APECO78_RS10020 or WP_000423742.1)

2. adenylosuccinate lyase, EC 4.3.2.2
   (S)-2-[5-Amino-1-(5-phospho-D-ribosyl)imidazole-4-carboxamido]succinate ⇌ 5-Amino-1-(5-Phospho-D-ribosyl)imidazole-4-carboxamide + Fumarate  (cytosol)
   Genes: (WP_000423742.1 or APECO78_RS10020) or (WP_000423742.1 or APECO78_RS10020)

3. Phosphoribosylaminoimidazolecarboxamide Formyltransferase, EC 2.1.2.3
   10-Formyltetrahydrofolate + 5-Amino-1-(5-Phospho-D-ribosyl)imidazole-4-carboxamide ⇌ 5-Formamido-1-(5-phospho-D-ribosyl)imidazole-4-carboxamide + 5,6,7,8-Tetrahydrofolate  (cytosol)
   Genes: 1274814.3.160_12.peg

4. IMP Cyclohydrolase, EC 2.1.2.3, 3.5.4.10
   Water + IMP ⇌ 5-Formamido-1-(5-phospho-D-ribosyl)imidazole-4-carboxamide  (cytosol)
   Genes: 1274814.3.160_12.peg

5. Glutamine Phosphoribosyldiphosphate Amidotransferase, EC 2.4.2.14
   L-glutamine + Water + 5-Phospho-alpha-D-ribose 1-diphosphate → L-glutamate + Diphosphate + 5-Phospho-beta-D-ribosylamine  (cytosol)
   Genes: 1274814.3.3150.peg

6. phosphoribosylglycinamide synthetase, EC 6.3.4.13
   ATP + Glycine + 5-Phospho-beta-D-ribosylamine → ADP + N1-(5-Phospho-D-ribosyl)glycinamide + proton + hydrogenphosphate  (cytosol)
   Genes: 1274814.3.159.peg

7. phosphoribosylglycinamide formyltransferase, irreversible, EC 2.1.2.2
   10-Formyltetrahydrofolate + N1-(5-Phospho-D-ribosyl)glycinamide → N2-Formyl-N1-(5-phospho-D-ribosyl)glycinamide + proton + 5,6,7,8-Tetrahydrofolate  (cytosol)
   Genes: 1274814.3.2673_4.peg or 1274814.3.3325_3.peg

8. Phosphoribosylformylglycinamidine Synthase, EC 6.3.5.3
   ATP + N2-Formyl-N1-(5-phospho-D-ribosyl)glycinamide + L-glutamine + Water → ADP + 2-(Formamido)-N1-(5-phospho-D-ribosyl)acetamidine + L-glutamate + proton + hydrogenphosphate  (cytosol)
   Genes: 1274814.3.3385_5_6.peg or 1274814.3.3385_5_6.peg

9. phosphoribosylaminoimidazole synthase, EC 6.3.3.1
   ATP + 2-(Formamido)-N1-(5-phospho-D-ribosyl)acetamidine → ADP + 5-amino-1-(5-phospho-D-ribosyl)imidazole + 2 proton + hydrogenphosphate  (cytosol)
   Genes: 1274814.3.3324_8.peg

10. Phosphoribosylaminoimidazole carboxylase, EC 4.1.1.21
   5-amino-1-(5-phospho-D-ribosyl)imidazole + ATP + Bicarbonate → 5-amino-1-(5-phospho-D-ribosyl)imidazole-4-carboxylate + ADP + proton + hydrogenphosphate  (cytosol)
   Genes: 1274814.3.1250_9.peg

11. phosphoribosylaminoimidazolesuccinocarboxamide synthase, EC 6.3.2.6
   5-amino-1-(5-phospho-D-ribosyl)imidazole-4-carboxylate + L-aspartate + ATP → (S)-2-[5-Amino-1-(5-phospho-D-ribosyl)imidazole-4-carboxamido]succinate + ADP + proton + hydrogenphosphate  (cytosol)
   Genes: 1274814.3.3298_10.peg

12. GAR transformylase-T, EC 2.1.2.-
   ATP + Formate + N1-(5-Phospho-D-ribosyl)glycinamide → ADP + N2-Formyl-N1-(5-phospho-D-ribosyl)glycinamide + proton + hydrogenphosphate  (cytosol)
   Genes: APECO78_RS13565 or WP_000173475.1

13. Insosine Kinase, EC 2.7.1.73
   ATP + Inosine → ADP + proton + IMP  (cytosol)
   Genes: APECO78_RS06105

Genes: WP_000423742.1, APECO78_RS10020, 1274814.3.160_12.peg, 1274814.3.1250_9.peg, 1274814.3.2673_4.peg, 1274814.3.3325_3.peg, APECO78_RS13565, WP_000173475.1, 1274814.3.3150.peg, APECO78_RS06105, 1274814.3.159.peg, 1274814.3.3324_8.peg, 1274814.3.3298_10.peg, 1274814.3.3385_5_6.peg